Pathway: Propanoate metabolism - Novosphingobium sp. P6W
KEGG pathway nov00640
Organism: Novosphingobium sp. P6W (Prokaryotes > Bacteria > Alphaproteobacteria > Novosphingobium)
Genes are placed on KEGG's reference pathway by orthology. The organism may not use every step.
Only part of this genome's gene assignments is listed here.
Class: Metabolism > Carbohydrate metabolism

## Methylcitrate cycle (module M00982, complete in this genome)
(1) Oxaloacetate + Propanoyl-CoA <=> 2-Methylcitrate. 2-Methylcitrate + CoA <=> Propanoyl-CoA + Oxaloacetate + H2O (R00931, EC 2.3.3.5). Catalysed by 2-methylcitrate synthase: TQ38_026865.
(2) 2-Methylcitrate => 2-Methyl-trans-aconitate. 2-Methylcitrate <=> 2-Methyl-trans-aconitate + H2O (R11263, EC 4.2.1.117). Catalysed by 2-methylcitrate dehydratase (2-methyl-trans-aconitate forming): acnD (TQ38_026850).
(3) 2-Methyl-trans-aconitate <=> (Z)-But-2-ene-1,2,3-tricarboxylate (R11264, EC 5.3.3.-). Catalysed by 2-methylaconitate isomerase: prpF (TQ38_026855).
(4) (Z)-But-2-ene-1,2,3-tricarboxylate <=> (2S,3R)-3-Hydroxybutane-1,2,3-tricarboxylate. (2S,3R)-3-Hydroxybutane-1,2,3-tricarboxylate <=> (Z)-But-2-ene-1,2,3-tricarboxylate + H2O (R04425, EC 4.2.1.99). Catalysed by aconitate hydratase 2 / 2-methylisocitrate dehydratase: TQ38_017775; aconitate hydratase A / 2-methylisocitrate dehydratase: acnA (TQ38_015730), acnA (TQ38_026875).
(5) (2S,3R)-3-Hydroxybutane-1,2,3-tricarboxylate <=> Succinate. (2S,3R)-3-Hydroxybutane-1,2,3-tricarboxylate <=> Pyruvate + Succinate (R00409, EC 4.1.3.30). Catalysed by isocitrate/methylisocitrate lyase: TQ38_012625; methylisocitrate lyase: prpB (TQ38_026870).
(6) Succinate => Fumarate. Quinone + Succinate <=> Hydroquinone + Fumarate (R02164, EC 1.3.5.1). Catalysed by succinate dehydrogenase flavoprotein subunit: TQ38_011715; succinate dehydrogenase iron-sulfur subunit: TQ38_010890; succinate dehydrogenase cytochrome b subunit: sdhC (TQ38_011725); succinate dehydrogenase membrane anchor subunit: sdhD (TQ38_011720).
(7) Fumarate => (S)-Malate. (S)-Malate <=> Fumarate + H2O (R01082, EC 4.2.1.2). Catalysed by fumarate hydratase, class I: TQ38_000725; fumarate hydratase, class II: fumC (TQ38_012815).
(8) (S)-Malate => Oxaloacetate. (S)-Malate + NAD+ <=> Oxaloacetate + NADH + H+ (R00342, EC 1.1.1.37). Catalysed by malate dehydrogenase: mdh (TQ38_013345).

## Propanoyl-CoA metabolism, propanoyl-CoA => succinyl-CoA (module M00741, complete in this genome)
(1) Propanoyl-CoA => (S)-Methylmalonyl-CoA. ATP + Propanoyl-CoA + HCO3- <=> ADP + Orthophosphate + (S)-Methylmalonyl-CoA (R01859, EC 6.4.1.3). Catalysed by propionyl-CoA carboxylase alpha subunit: TQ38_011155; propionyl-CoA carboxylase beta subunit: TQ38_011185.
(2) (S)-Methylmalonyl-CoA <=> (R)-Methylmalonyl-CoA. (R)-Methylmalonyl-CoA <=> (S)-Methylmalonyl-CoA (R02765, EC 5.1.99.1). Catalysed by methylmalonyl-CoA/ethylmalonyl-CoA epimerase: mce (TQ38_011175).
(3) (R)-Methylmalonyl-CoA <=> Succinyl-CoA (R00833, EC 5.4.99.2). Catalysed by methylmalonyl-CoA mutase: TQ38_011170.

## Further reactions
* Propenoyl-CoA <=> 3-Hydroxypropionyl-CoA. 3-Hydroxypropionyl-CoA <=> Propenoyl-CoA + H2O (R03045, EC 4.2.1.17). Catalysed by enoyl-CoA hydratase: TQ38_006900.
* Propanoyl-CoA <=> Propionyladenylate. Propionyladenylate + CoA <=> AMP + Propanoyl-CoA (R00926, EC 6.2.1.1). Catalysed by acetyl-CoA synthetase: TQ38_001915, acs (TQ38_009585), acs (TQ38_027020).
* Propionyladenylate <=> Propanoate. ATP + Propanoate <=> Diphosphate + Propionyladenylate (R01354, EC 6.2.1.1). Catalysed by acetyl-CoA synthetase: TQ38_001915, acs.
* Thiamin diphosphate + 2-Oxobutanoate => 2-(alpha-Hydroxypropyl)thiamine diphosphate. 2-Oxobutanoate + Thiamin diphosphate <=> 2-(alpha-Hydroxypropyl)thiamine diphosphate + CO2 (R10996, EC 1.2.4.4). Catalysed by 2-oxoisovalerate dehydrogenase E1 component subunit alpha: TQ38_007635, TQ38_019920, TQ38_019965; 2-oxoisovalerate dehydrogenase E1 component subunit beta: TQ38_007640, TQ38_019915, TQ38_019960.
* 2-(alpha-Hydroxypropyl)thiamine diphosphate + Enzyme N6-(lipoyl)lysine <=> Enzyme N6-(S-propyldihydrolipoyl)lysine + Thiamin diphosphate (R10997, EC 1.2.4.4). Catalysed by 2-oxoisovalerate dehydrogenase E1 component subunit alpha: TQ38_007635, TQ38_019920, TQ38_019965; 2-oxoisovalerate dehydrogenase E1 component subunit beta: TQ38_007640, TQ38_019915, TQ38_019960.
* Enzyme N6-(S-propyldihydrolipoyl)lysine => Enzyme N6-(dihydrolipoyl)lysine + Propanoyl-CoA. Propanoyl-CoA + Enzyme N6-(dihydrolipoyl)lysine <=> CoA + Enzyme N6-(S-propyldihydrolipoyl)lysine (R10998, EC 2.3.1.168). Catalysed by 2-oxoisovalerate dehydrogenase E2 component (dihydrolipoyl transacylase): TQ38_007645, TQ38_019910, TQ38_019955.
* Enzyme N6-(dihydrolipoyl)lysine => Enzyme N6-(lipoyl)lysine. Enzyme N6-(dihydrolipoyl)lysine + NAD+ <=> Enzyme N6-(lipoyl)lysine + NADH + H+ (R07618, EC 1.8.1.4). Catalysed by dihydrolipoyl dehydrogenase: lpdA (TQ38_009595), lpdA (TQ38_013365), lpdA (TQ38_019905), lpdA (TQ38_019950).
* Propanoate <=> Propanoyl phosphate. ATP + Propanoate <=> ADP + Propanoyl phosphate (R01353, EC 2.7.2.1). Catalysed by acetate kinase: TQ38_012460.
* beta-Alanine <=> 3-Oxopropanoate. beta-Alanine + 2-Oxoglutarate <=> 3-Oxopropanoate + L-Glutamate (R00908, EC 2.6.1.19). Catalysed by 4-aminobutyrate aminotransferase / (S)-3-amino-2-methylpropionate transaminase / 5-aminovalerate transaminase: gabT (TQ38_020145).
* Acetyl-CoA => Malonyl-CoA. ATP + Acetyl-CoA + HCO3- <=> ADP + Orthophosphate + Malonyl-CoA (R00742, EC 6.4.1.2). Catalysed by acetyl-CoA carboxylase, biotin carboxylase subunit: accC (TQ38_013210); acetyl-CoA carboxylase carboxyl transferase subunit alpha: TQ38_013215; acetyl-CoA carboxylase carboxyl transferase subunit beta: TQ38_013200; acetyl-CoA carboxylase biotin carboxyl carrier protein: accB (TQ38_013205).
* Malonyl-CoA => Acetyl-CoA. Malonyl-CoA <=> Acetyl-CoA + CO2 (R00233, EC 4.1.1.9). Catalysed by malonyl-CoA decarboxylase: TQ38_016355.
* Succinate <=> Succinyl-CoA. ATP + Succinate + CoA <=> ADP + Orthophosphate + Succinyl-CoA (R00405, EC 6.2.1.5). Catalysed by succinyl-CoA synthetase alpha subunit: TQ38_013350; succinyl-CoA synthetase beta subunit: TQ38_000905.

## Modules complete in this genome
* Propanoyl-CoA metabolism, propanoyl-CoA => succinyl-CoA (M00741)
* Methylcitrate cycle (M00982)
